Reactions with no subsystem in Nocardia cyriacigeorgica GUH-2 (part 2 of 2)
Subsystem of KBase model GCF_000284035.1, a genome-scale metabolic model of Nocardia cyriacigeorgica GUH-2. It holds 227 reactions and 284 genes.

reaction | equation | compartment | EC | gene rule | PMID
12-methyl-3-hydroxy-tetra-decanoyl-ACP hydro-lyase | 12-methyl-3-hydroxy-tetra-decanoyl-ACP -> H2O + 12-methyl-trans-tetra-dec-2-enoyl-ACP | cytosol | 4.2.1.0 | - | -
12-methyl-trans-tetra-dec-2-enoyl-ACP:NAD+ oxidoreductase (A-specific) | NADH + H+ + 12-methyl-trans-tetra-dec-2-enoyl-ACP -> NAD + 12-methyl-tetra-decanoyl-ACP | cytosol | 1.3.1.0 | NOCYR_RS13120 | -
12-methyl-tetra-decanoyl-ACP:malonyl-[acyl-carrier-protein] C-acyltransferase (decarboxylating) | Malonyl-acyl-carrierprotein- + 12-methyl-tetra-decanoyl-ACP -> CO2 + ACP + 14-methyl-3-oxo-hexa-decanoyl-ACP | cytosol | 2.3.1.0 | NOCYR_RS26900 and NOCYR_RS10580 and NOCYR_RS08395 and NOCYR_RS20610 and NOCYR_RS20615 and NOCYR_RS11805 and NOCYR_RS11800 and NOCYR_RS25530 and NOCYR_RS26215 and NOCYR_RS08200 and NOCYR_RS20600 and NOCYR_RS25810 and NOCYR_RS20620 | -
14-methyl-3-oxo-hexa-decanoyl-ACP:NADP+ oxidoreductase | NADPH + H+ + 14-methyl-3-oxo-hexa-decanoyl-ACP <-> NADP + 14-methyl-3-hydroxy-hexa-decanoyl-ACP | cytosol | 1.1.1.0 | NOCYR_RS01150 and NOCYR_RS12115 and NOCYR_RS15405 and NOCYR_RS10215 and NOCYR_RS13115 and NOCYR_RS11555 and NOCYR_RS21925 and NOCYR_RS14985 and NOCYR_RS20590 and NOCYR_RS14680 and NOCYR_RS13045 and NOCYR_RS08100 and NOCYR_RS12745 and NOCYR_RS02610 and NOCYR_RS10240 and NOCYR_RS08580 and NOCYR_RS12090 and NOCYR_RS12270 and NOCYR_RS12275 and NOCYR_RS15090 and NOCYR_RS11420 and NOCYR_RS16250 and NOCYR_RS10220 and NOCYR_RS09895 and NOCYR_RS26615 | -
14-methyl-3-hydroxy-hexa-decanoyl-ACP hydro-lyase | 14-methyl-3-hydroxy-hexa-decanoyl-ACP -> H2O + 14-methyl-trans-hexa-dec-2-enoyl-ACP | cytosol | 4.2.1.0 | - | -
14-methyl-trans-hexa-dec-2-enoyl-ACP:NADP+ oxidoreductase (A-specific) | NADPH + H+ + 14-methyl-trans-hexa-dec-2-enoyl-ACP -> NADP + 14-methyl-hexa-decanoyl-ACP | cytosol | 1.3.1.0 | NOCYR_RS12210 and NOCYR_RS19120 and NOCYR_RS18315 | -
14-methyl-trans-hexa-dec-2-enoyl-ACP:NAD+ oxidoreductase (A-specific) | NADH + H+ + 14-methyl-trans-hexa-dec-2-enoyl-ACP -> NAD + 14-methyl-hexa-decanoyl-ACP | cytosol | 1.3.1.0 | NOCYR_RS13120 | -
12-methyl-trans-tetra-dec-2-enoyl-ACP:NADP+ oxidoreductase (A-specific) | NADPH + H+ + 12-methyl-trans-tetra-dec-2-enoyl-ACP -> NADP + 12-methyl-tetra-decanoyl-ACP | cytosol | 1.3.1.0 | NOCYR_RS12210 and NOCYR_RS19120 and NOCYR_RS18315 | -
10-methyl-trans-dodec-2-enoyl-ACP:NAD+ oxidoreductase (A-specific) | NADH + H+ + 10-methyl-trans-dodec-2-enoyl-ACP -> NAD + 10-methyl-dodecanoyl-ACP | cytosol | 1.3.1.0 | NOCYR_RS13120 | -
8-methyl-trans-dec-2-enoyl-ACP:NADP+ oxidoreductase (A-specific) | NADPH + H+ + 8-methyl-trans-dec-2-enoyl-ACP -> NADP + 8-methyl-decanoyl-ACP | cytosol | 1.3.1.0 | NOCYR_RS12210 and NOCYR_RS19120 and NOCYR_RS18315 | -
6-methyl-trans-oct-2-enoyl-ACP:NADP+ oxidoreductase (A-specific) | NADPH + H+ + 6-methyl-trans-oct-2-enoyl-ACP -> NADP + 6-methyl-octanoyl-ACP | cytosol | 1.3.1.0 | NOCYR_RS12210 and NOCYR_RS19120 and NOCYR_RS18315 | -
4-methyl-trans-hex-2-enoyl-ACP:NAD+ oxidoreductase (A-specific) | NADH + H+ + 4-methyl-trans-hex-2-enoyl-ACP -> NAD + 4-methyl-hexanoyl-ACP | cytosol | 1.3.1.0 | NOCYR_RS13120 | -
anteisoheptadecanoyl-lipoteichoic acid synthesis (n=24), linked, N-acetylglucosamine substituted | 24 UDP-N-acetylglucosamine + Anteisoheptadecanoyllipoteichoic acid (n=24), linked, unsubstituted <-> 24 UDP + Anteisoheptadecanoyllipoteichoic acid (n=24), linked, N-acetyl-D-glucosamine | cytosol | 2.7.8.- | NOCYR_RS05695 | -
citrate hydroxymutase | Citrate <-> Isocitrate | cytosol | 4.2.1.3 | NOCYR_RS13085 | -
(S,S)-Butane-2,3-diol:NAD+ oxidoreductase | NAD + (S,S)-2,3-Butanediol <-> NADH + H+ + (S)-Acetoin | cytosol | - | NOCYR_RS19710 | -
DNA replication | -> DNA replication | cytosol | - | NOCYR_RS17450 and NOCYR_RS09600 and NOCYR_RS11010 and NOCYR_RS11495 and NOCYR_RS13255 and NOCYR_RS25285 and NOCYR_RS00035 and NOCYR_RS00030 and NOCYR_RS00010 and NOCYR_RS19970 and NOCYR_RS19370 and NOCYR_RS11005 and NOCYR_RS23795 and NOCYR_RS27580 and NOCYR_RS07310 and NOCYR_RS01365 and NOCYR_RS01840 and NOCYR_RS27335 and NOCYR_RS07690 and NOCYR_RS14255 and NOCYR_RS23770 and NOCYR_RS07215 and NOCYR_RS00005 and NOCYR_RS01845 | -
rxn12008 | Isopentenyldiphosphate + all-trans-Heptaprenyl diphosphate -> PPi + H+ + Farnesylfarnesylgeraniol | cytosol | 2.5.1.- | NOCYR_RS24570 | -
(E)-octaprenyl-diphosphate:isopentenyl-diphosphate octaprenyltranstransferase | Isopentenyldiphosphate + Farnesylfarnesylgeraniol -> PPi + H+ + Solanesyl diphosphate | cytosol | 2.5.1.-, 2.5.1.84, 2.5.1.85 | NOCYR_RS24570 | -
aminopeptidase | H2O + gly-asp-L <-> Glycine + L-Aspartate | cytosol | 3.4.13.18 | (NOCYR_RS04210 and NOCYR_RS19025 and NOCYR_RS16425) or NOCYR_RS09060 or NOCYR_RS17580 or NOCYR_RS06685 | -
Gly-Phe aminopeptidase | H2O + Gly-Phe <-> Glycine + L-Phenylalanine | cytosol | 3.4.11.2 | (NOCYR_RS04210 and NOCYR_RS19025 and NOCYR_RS16425) or NOCYR_RS09060 or NOCYR_RS17580 or NOCYR_RS06685 | -
aminopeptidase | H2O + L-alanylglycine <-> Glycine + L-Alanine | cytosol | 3.4.13.18 | (NOCYR_RS19025 and NOCYR_RS04210 and NOCYR_RS16425) or NOCYR_RS09060 or NOCYR_RS17580 or NOCYR_RS06685 | -
Gly-Try aminopeptidase | H2O + Gly-Tyr <-> Glycine + L-Tyrosine | cytosol | 3.4.11.2 | (NOCYR_RS04210 and NOCYR_RS19025 and NOCYR_RS16425) or NOCYR_RS09060 or NOCYR_RS17580 or NOCYR_RS06685 | -
aminopeptidase | H2O + Gly-Gln <-> Glycine + L-Glutamine | cytosol | 3.4.13.18 | (NOCYR_RS19025 and NOCYR_RS04210 and NOCYR_RS16425) or NOCYR_RS09060 or NOCYR_RS17580 or NOCYR_RS06685 | -
Gly-Cys aminopeptidase | H2O + Gly-Cys <-> Glycine + L-Cysteine | cytosol | 3.4.11.2 | (NOCYR_RS16425 and NOCYR_RS19025 and NOCYR_RS04210) or NOCYR_RS09060 or NOCYR_RS17580 or NOCYR_RS06685 | -
methionyl aminopeptidase | H2O + gly-glu-L <-> L-Glutamate + Glycine | cytosol | - | (NOCYR_RS04210 and NOCYR_RS19025 and NOCYR_RS16425) or NOCYR_RS09060 or NOCYR_RS17580 or NOCYR_RS06685 | -
10-Formyltetrahydrofolate:L-glutamate ligase (ADP-forming) | ATP + L-Glutamate + 10-Formyltetrahydrofolate -> ADP + Phosphate + H+ + 10-Formyl-THF-L-glutamate | cytosol | 6.3.2.12, 6.3.2.17 | NOCYR_RS07095 | -
methionyl aminopeptidase | H2O + ala-L-glu-L <-> L-Glutamate + L-Alanine | cytosol | - | (NOCYR_RS16425 and NOCYR_RS19025 and NOCYR_RS04210) or NOCYR_RS09060 or NOCYR_RS17580 or NOCYR_RS06685 | -
4-Hydroxy-L-glutamate:2-oxoglutarate aminotransferase | 2-Oxoglutarate + 4-Hydroxy-L-glutamate <-> L-Glutamate + 4-Hydroxy-2-oxoglutarate | cytosol | 2.6.1.23 | NOCYR_RS11225 and NOCYR_RS16235 | -
gamma-glutamyltranspeptidase family protein | L-Glutamate + H+ + L-3-Cyanoalanine -> H2O + CO2 + gamma-Glutamyl-3-aminopropiononitrile | cytosol | 2.3.2.2 | NOCYR_RS17350 | -
methionyl aminopeptidase | H2O + ala-L-Thr-L <-> L-Alanine + L-Threonine | cytosol | - | (NOCYR_RS19025 and NOCYR_RS04210 and NOCYR_RS16425) or NOCYR_RS09060 or NOCYR_RS17580 or NOCYR_RS06685 | -
aminopeptidase | H2O + Ala-Gln <-> L-Alanine + L-Glutamine | cytosol | 3.4.13.18 | (NOCYR_RS04210 and NOCYR_RS19025 and NOCYR_RS16425) or NOCYR_RS09060 or NOCYR_RS17580 or NOCYR_RS06685 | -
aminopeptidase | H2O + ala-L-asp-L <-> L-Alanine + L-Aspartate | cytosol | 3.4.13.18 | (NOCYR_RS04210 and NOCYR_RS19025 and NOCYR_RS16425) or NOCYR_RS09060 or NOCYR_RS17580 or NOCYR_RS06685 | -
aminopeptidase | H2O + Ala-His <-> L-Alanine + L-Histidine | cytosol | 3.4.13.18 | (NOCYR_RS19025 and NOCYR_RS04210 and NOCYR_RS16425) or NOCYR_RS09060 or NOCYR_RS17580 or NOCYR_RS06685 | -
methionyl aminopeptidase | H2O + H+ + met-L-ala-L <-> L-Alanine + L-Methionine | cytosol | - | (NOCYR_RS19025 and NOCYR_RS04210 and NOCYR_RS16425) or NOCYR_RS09060 or NOCYR_RS17580 or NOCYR_RS06685 | -
aminopeptidase | H2O + Gly-Met <-> Glycine + L-Methionine | cytosol | 3.4.13.18 | (NOCYR_RS04210 and NOCYR_RS19025 and NOCYR_RS16425) or NOCYR_RS09060 or NOCYR_RS17580 or NOCYR_RS06685 | -
Gly-Leu aminopeptidase | H2O + Gly-Leu <-> Glycine + L-Leucine | cytosol | 3.4.11.2 | (NOCYR_RS16425 and NOCYR_RS19025 and NOCYR_RS04210) or NOCYR_RS09060 or NOCYR_RS17580 or NOCYR_RS06685 | -
methionyl aminopeptidase | H2O + gly-asn-L <-> Glycine + L-Asparagine | cytosol | - | (NOCYR_RS04210 and NOCYR_RS19025 and NOCYR_RS16425) or NOCYR_RS09060 or NOCYR_RS17580 or NOCYR_RS06685 | -
L-phenylalanine,tetrahydrobiopterin:oxygen oxidoreductase(4-hydroxylating) | O2 + L-Phenylalanine + Tetrahydrobiopterin -> L-Tyrosine + 4a-Hydroxytetrahydrobiopterin | cytosol | 1.14.16.1 | NOCYR_RS05080 | -
4a-hydroxytetrahydrobiopterin hydro-lyase | 4a-Hydroxytetrahydrobiopterin <-> H2O + Dihydrobiopterin | cytosol | 4.2.1.96 | NOCYR_RS22500 | -
14-methyl-trans-pentadec-2-enoyl-ACP:NADP+ oxidoreductase (A-specific) | NADPH + H+ + 14-methyl-trans-pentadec-2-enoyl-ACP -> NADP + 14-methyl-pentadecanoyl-ACP | cytosol | 1.3.1.0 | NOCYR_RS12210 and NOCYR_RS19120 and NOCYR_RS18315 | -
10-methyl-trans-undec-2-enoyl-ACP:NADP+ oxidoreductase (A-specific) | NADPH + H+ + 10-methyl-trans-undec-2-enoyl-ACP -> NADP + 10-methyl-undecanoyl-ACP | cytosol | 1.3.1.0 | NOCYR_RS12210 and NOCYR_RS19120 and NOCYR_RS18315 | -
10-methyl-undecanoyl-ACP:malonyl-[acyl-carrier-protein] C-acyltransferase (decarboxylating) | Malonyl-acyl-carrierprotein- + 10-methyl-undecanoyl-ACP -> CO2 + ACP + 12-methyl-3-oxo-tridecanoyl-ACP | cytosol | 2.3.1.0 | NOCYR_RS26900 and NOCYR_RS10580 and NOCYR_RS08395 and NOCYR_RS20610 and NOCYR_RS20615 and NOCYR_RS11805 and NOCYR_RS11800 and NOCYR_RS25530 and NOCYR_RS26215 and NOCYR_RS08200 and NOCYR_RS20600 and NOCYR_RS25810 and NOCYR_RS20620 | -
12-methyl-3-oxo-tridecanoyl-ACP:NADP+ oxidoreductase | NADPH + H+ + 12-methyl-3-oxo-tridecanoyl-ACP <-> NADP + 12-methyl-3-hydroxy-tridecanoyl-ACP | cytosol | 1.1.1.0 | NOCYR_RS01150 and NOCYR_RS12115 and NOCYR_RS15405 and NOCYR_RS10215 and NOCYR_RS13115 and NOCYR_RS11555 and NOCYR_RS21925 and NOCYR_RS14985 and NOCYR_RS20590 and NOCYR_RS14680 and NOCYR_RS13045 and NOCYR_RS08100 and NOCYR_RS12745 and NOCYR_RS02610 and NOCYR_RS10240 and NOCYR_RS08580 and NOCYR_RS12090 and NOCYR_RS12270 and NOCYR_RS12275 and NOCYR_RS15090 and NOCYR_RS16250 and NOCYR_RS11420 and NOCYR_RS10220 and NOCYR_RS09895 and NOCYR_RS26615 | -
NAD kinase (dTTP) | NAD + TTP <-> NADP + H+ + dTDP | cytosol | 2.7.1.23 | NOCYR_RS10950 | -
palmitoyl-lipoteichoic acid synthesis (n=24), linked, N-acetylglucosamine substituted | 24 UDP-N-acetylglucosamine + Palmitoyllipoteichoic acid (n=24), linked, unsubstituted <-> 24 UDP + Palmitoyllipoteichoic acid (n=24), linked, N-acetyl-D-glucosamine | cytosol | 2.7.8.- | NOCYR_RS05695 | -
methionyl aminopeptidase | H2O + gly-pro-L -> Glycine + L-Proline | cytosol | - | (NOCYR_RS19025 and NOCYR_RS04210 and NOCYR_RS16425) or NOCYR_RS09060 or NOCYR_RS17580 or NOCYR_RS06685 | -
(S)-2-methylbutanoyl-CoA:oxygen 2,3-oxidoreductase | O2 + 2 2-Methylbutyryl-CoA -> 2 H2O + 2 Tiglyl-CoA | cytosol | 1.3.99.2 | NOCYR_RS12845 and NOCYR_RS02585 and NOCYR_RS02590 and NOCYR_RS13230 and NOCYR_RS25855 and NOCYR_RS27440 and NOCYR_RS02290 and NOCYR_RS02335 and NOCYR_RS05385 and NOCYR_RS18620 and NOCYR_RS14905 and NOCYR_RS02330 and NOCYR_RS02580 and NOCYR_RS25725 and NOCYR_RS23145 and NOCYR_RS12850 and NOCYR_RS02750 and NOCYR_RS18490 and NOCYR_RS26360 and NOCYR_RS14995 and NOCYR_RS04990 | -
FACOAL150(anteiso) | ATP + CoA + fa4 -> PPi + AMP + fa4coa | cytosol | 6.2.1.3 | NOCYR_RS19300 and NOCYR_RS02600 and NOCYR_RS24770 and NOCYR_RS27390 and NOCYR_RS23340 and NOCYR_RS19720 and NOCYR_RS02725 and NOCYR_RS21130 and NOCYR_RS15300 and NOCYR_RS21185 and NOCYR_RS08060 and NOCYR_RS13930 and NOCYR_RS07430 and NOCYR_RS11585 and NOCYR_RS22115 and NOCYR_RS22185 and NOCYR_RS18025 and NOCYR_RS21125 and NOCYR_RS11935 and NOCYR_RS27415 and NOCYR_RS22425 and NOCYR_RS10070 and NOCYR_RS11340 and NOCYR_RS22390 and NOCYR_RS09875 and NOCYR_RS14055 | -
8-methyl-trans-non-2-enoyl-ACP:NADP+ oxidoreductase (A-specific) | NADPH + H+ + 8-methyl-trans-non-2-enoyl-ACP -> NADP + 8-methyl-nonanoyl-ACP | cytosol | 1.3.1.0 | NOCYR_RS12210 and NOCYR_RS19120 and NOCYR_RS18315 | -
8-methyl-nonanoyl-ACP:malonyl-[acyl-carrier-protein] C-acyltransferase (decarboxylating) | Malonyl-acyl-carrierprotein- + 8-methyl-nonanoyl-ACP -> CO2 + ACP + 10-methyl-3-oxo-undecanoyl-ACP | cytosol | 2.3.1.0 | NOCYR_RS26900 and NOCYR_RS10580 and NOCYR_RS08395 and NOCYR_RS20610 and NOCYR_RS20615 and NOCYR_RS11805 and NOCYR_RS11800 and NOCYR_RS25530 and NOCYR_RS26215 and NOCYR_RS08200 and NOCYR_RS20600 and NOCYR_RS25810 and NOCYR_RS20620 | -
10-methyl-3-oxo-undecanoyl-ACP:NADP+ oxidoreductase | NADPH + H+ + 10-methyl-3-oxo-undecanoyl-ACP <-> NADP + 10-methyl-3-hydroxy-undecanoyl-ACP | cytosol | 1.1.1.0 | NOCYR_RS01150 and NOCYR_RS12115 and NOCYR_RS15405 and NOCYR_RS10215 and NOCYR_RS13115 and NOCYR_RS11555 and NOCYR_RS21925 and NOCYR_RS14985 and NOCYR_RS20590 and NOCYR_RS14680 and NOCYR_RS13045 and NOCYR_RS08100 and NOCYR_RS12745 and NOCYR_RS02610 and NOCYR_RS10240 and NOCYR_RS08580 and NOCYR_RS12090 and NOCYR_RS12270 and NOCYR_RS12275 and NOCYR_RS15090 and NOCYR_RS11420 and NOCYR_RS16250 and NOCYR_RS10220 and NOCYR_RS09895 and NOCYR_RS26615 | -
6-methyl-trans-hept-2-enoyl-ACP:NADP+ oxidoreductase (A-specific) | NADPH + H+ + 6-methyl-trans-hept-2-enoyl-ACP -> NADP + 6-methyl-heptanoyl-ACP | cytosol | 1.3.1.0 | NOCYR_RS12210 and NOCYR_RS19120 and NOCYR_RS18315 | -
6-methyl-heptanoyl-ACP:malonyl-[acyl-carrier-protein] C-acyltransferase (decarboxylating) | Malonyl-acyl-carrierprotein- + 6-methyl-heptanoyl-ACP -> CO2 + ACP + 8-methyl-3-oxo-nonanoyl-ACP | cytosol | 2.3.1.0 | NOCYR_RS26900 and NOCYR_RS10580 and NOCYR_RS08395 and NOCYR_RS20610 and NOCYR_RS25810 and NOCYR_RS20615 and NOCYR_RS11805 and NOCYR_RS20600 and NOCYR_RS25530 and NOCYR_RS26215 and NOCYR_RS08200 and NOCYR_RS11800 and NOCYR_RS20620 | -
8-methyl-3-oxo-nonanoyl-ACP:NADP+ oxidoreductase | NADPH + H+ + 8-methyl-3-oxo-nonanoyl-ACP <-> NADP + 8-methyl-3-hydroxy-nonanoyl-ACP | cytosol | 1.1.1.0 | NOCYR_RS01150 and NOCYR_RS12115 and NOCYR_RS15405 and NOCYR_RS10215 and NOCYR_RS13115 and NOCYR_RS11555 and NOCYR_RS21925 and NOCYR_RS14985 and NOCYR_RS20590 and NOCYR_RS14680 and NOCYR_RS13045 and NOCYR_RS08100 and NOCYR_RS12745 and NOCYR_RS02610 and NOCYR_RS10240 and NOCYR_RS08580 and NOCYR_RS12090 and NOCYR_RS26615 and NOCYR_RS12270 and NOCYR_RS12275 and NOCYR_RS15090 and NOCYR_RS11420 and NOCYR_RS16250 and NOCYR_RS10220 and NOCYR_RS09895 | -
anteisopentadecanoyl-lipoteichoic acid synthesis (n=24), linked, N-acetylglucosamine substituted | 24 UDP-N-acetylglucosamine + Anteisopentadecanoyllipoteichoic acid (n=24), linked, unsubstituted <-> 24 UDP + Anteisopentadecanoyllipoteichoic acid (n=24), linked, N-acetyl-D-glucosamine | cytosol | 2.7.8.- | NOCYR_RS05695 | -
NCAIR synthetase and NCAIR mutase | ATP + H2CO3 + AIR -> ADP + Phosphate + H+ + 5'-Phosphoribosyl-4-carboxy-5-aminoimidazole | cytosol | - | NOCYR_RS05375 and NOCYR_RS05370 | -
FMN-dependent monooxygenase (hexanesulfonate) | O2 + FMNH2 + hexanesulfonate -> H2O + FMN + H+ + Sulfite + hexanal | cytosol | - | NOCYR_RS15935 | -
sulphite reductase | 3 H2O + H2S + 3 Oxidizedferredoxin <-> 6 H+ + Sulfite + 3 Reducedferredoxin | cytosol | 1.8.7.1 | NOCYR_RS07480 | -
14-methyl-trans-pentadec-2-enoyl-ACP:NAD+ oxidoreductase (A-specific) | NADH + H+ + 14-methyl-trans-pentadec-2-enoyl-ACP -> NAD + 14-methyl-pentadecanoyl-ACP | cytosol | 1.3.1.0 | NOCYR_RS13120 | -
4-amino-5-hydroxymethyl-2-methylpyrimidine synthetase | H2O + AIR <-> 0.5 O2 + Phosphate + H+ + Glycolaldehyde + Toxopyrimidine | cytosol | - | NOCYR_RS25655 | -
Acetyl-CoA:carbon-dioxide ligase (ADP-forming) | Acetyl-CoA + Carboxybiotin-carboxyl-carrier protein -> Malonyl-CoA + Holo-[carboxylase] | cytosol | 6.4.1.2 | NOCYR_RS03490 | -
10-methyl-trans-undec-2-enoyl-ACP:NAD+ oxidoreductase (A-specific) | NADH + H+ + 10-methyl-trans-undec-2-enoyl-ACP -> NAD + 10-methyl-undecanoyl-ACP | cytosol | 1.3.1.0 | NOCYR_RS13120 | -
6-methyl-trans-hept-2-enoyl-ACP:NAD+ oxidoreductase (A-specific) | NADH + H+ + 6-methyl-trans-hept-2-enoyl-ACP -> NAD + 6-methyl-heptanoyl-ACP | cytosol | 1.3.1.0 | NOCYR_RS13120 | -
guanylate kinase (GMP:dATP) | H+ + dATP + GMP <-> GDP + dADP | cytosol | - | NOCYR_RS17470 | -
RNA transcription | -> RNA transcription | cytosol | - | NOCYR_RS18875 and NOCYR_RS24425 and NOCYR_RS24420 and NOCYR_RS27740 and NOCYR_RS14285 and NOCYR_RS06050 and NOCYR_RS19305 and NOCYR_RS04390 and NOCYR_RS27825 and NOCYR_RS19465 and NOCYR_RS18240 | -
Ferrocytochrome-c:oxygen oxidoreductase | O2 + 4 H+ + 4 Cytochrome c2+ <-> 2 H2O + 4 Cytochrome c3+ | cytosol | 1.7.2.1, 1.9.3.1 | NOCYR_RS09135 or (NOCYR_RS20290 and NOCYR_RS15475) or NOCYR_RS09235 | -
aldehyde dehydrogenase (aminoacetaldehyde, NAD) | H2O + NAD + Aminoacetaldehyde -> NADH + Glycine + 2 H+ | cytosol | - | NOCYR_RS11815 and NOCYR_RS25720 and NOCYR_RS08095 and NOCYR_RS00545 and NOCYR_RS27835 and NOCYR_RS15040 and NOCYR_RS16045 and NOCYR_RS26695 and NOCYR_RS21920 and NOCYR_RS03645 and NOCYR_RS26305 and NOCYR_RS02050 and NOCYR_RS22860 and NOCYR_RS21575 | -
aminopeptidase | H2O + Ala-Leu -> L-Alanine + L-Leucine | cytosol | 3.4.13.18 | (NOCYR_RS04210 and NOCYR_RS19025 and NOCYR_RS16425) or NOCYR_RS09060 or NOCYR_RS17580 or NOCYR_RS06685 | -
FACOAL170(anteiso) | ATP + CoA + fa12 -> PPi + AMP + fa12coa | cytosol | 6.2.1.3 | NOCYR_RS19300 and NOCYR_RS02600 and NOCYR_RS24770 and NOCYR_RS27390 and NOCYR_RS23340 and NOCYR_RS19720 and NOCYR_RS02725 and NOCYR_RS21130 and NOCYR_RS15300 and NOCYR_RS21185 and NOCYR_RS08060 and NOCYR_RS13930 and NOCYR_RS07430 and NOCYR_RS11585 and NOCYR_RS22115 and NOCYR_RS22185 and NOCYR_RS18025 and NOCYR_RS21125 and NOCYR_RS11935 and NOCYR_RS27415 and NOCYR_RS22425 and NOCYR_RS10070 and NOCYR_RS22390 and NOCYR_RS11340 and NOCYR_RS09875 and NOCYR_RS14055 | -
Protein biosynthesis | -> Protein biosynthesis | cytosol | - | NOCYR_RS03905 and NOCYR_RS24505 and NOCYR_RS18760 and NOCYR_RS07125 and NOCYR_RS03915 and NOCYR_RS19205 and NOCYR_RS04185 and NOCYR_RS04175 and NOCYR_RS04585 and NOCYR_RS10655 and NOCYR_RS04380 and NOCYR_RS03895 and NOCYR_RS10625 and NOCYR_RS17665 and NOCYR_RS04195 and NOCYR_RS10900 and NOCYR_RS02020 and NOCYR_RS03940 and NOCYR_RS03945 and NOCYR_RS07090 and NOCYR_RS27325 and NOCYR_RS04370 and NOCYR_RS23745 and NOCYR_RS19470 and NOCYR_RS27030 and NOCYR_RS17995 and NOCYR_RS02270 and NOCYR_RS05675 and NOCYR_RS03925 and NOCYR_RS04170 and NOCYR_RS03935 and NOCYR_RS24535 and NOCYR_RS27330 and NOCYR_RS04020 and NOCYR_RS24310 and NOCYR_RS19320 and NOCYR_RS05645 and NOCYR_RS24305 and NOCYR_RS03930 and NOCYR_RS19925 and NOCYR_RS02140 and NOCYR_RS19660 and NOCYR_RS03900 and NOCYR_RS04395 and NOCYR_RS23420 and NOCYR_RS04145 and NOCYR_RS04135 and NOCYR_RS27340 and NOCYR_RS04180 and NOCYR_RS17415 and NOCYR_RS04375 and NOCYR_RS23720 and NOCYR_RS23730 and NOCYR_RS04150 and NOCYR_RS07120 and NOCYR_RS03920 and NOCYR_RS10630 and NOCYR_RS19270 and NOCYR_RS23735 and NOCYR_RS19840 and NOCYR_RS07335 and NOCYR_RS24490 and NOCYR_RS10650 and NOCYR_RS23740 and NOCYR_RS04140 and NOCYR_RS04190 and NOCYR_RS04385 and NOCYR_RS19920 and NOCYR_RS04580 and NOCYR_RS24485 and NOCYR_RS05040 and NOCYR_RS00550 and NOCYR_RS09445 and NOCYR_RS23715 and NOCYR_RS17715 and NOCYR_RS17640 and NOCYR_RS03910 | -
Octodecanoyl-ACP:NADP+ oxidoreductase (A-specific) | NADPH + H+ + trans-Octodec-2-enoyl-ACP -> NADP + Octodecanoyl-ACP | cytosol | 1.3.1.0 | NOCYR_RS12210 and NOCYR_RS19120 and NOCYR_RS18315 | -
4-methyl-trans-pent-2-enoyl-ACP:NADP+ oxidoreductase (A-specific) | NADPH + H+ + 4-methyl-trans-pent-2-enoyl-ACP -> NADP + 4-methyl-pentanoyl-ACP | cytosol | 1.3.1.0 | NOCYR_RS12210 and NOCYR_RS19120 and NOCYR_RS18315 | -
4-methyl-pentanoyl-ACP:malonyl-[acyl-carrier-protein] C-acyltransferase (decarboxylating) | Malonyl-acyl-carrierprotein- + 4-methyl-pentanoyl-ACP -> CO2 + ACP + 6-methyl-3-oxo-heptanoyl-ACP | cytosol | 2.3.1.0 | NOCYR_RS26900 and NOCYR_RS10580 and NOCYR_RS08395 and NOCYR_RS20610 and NOCYR_RS25810 and NOCYR_RS20615 and NOCYR_RS11805 and NOCYR_RS20600 and NOCYR_RS25530 and NOCYR_RS26215 and NOCYR_RS08200 and NOCYR_RS11800 and NOCYR_RS20620 | -
6-methyl-3-oxo-heptanoyl-ACP:NADP+ oxidoreductase | NADPH + H+ + 6-methyl-3-oxo-heptanoyl-ACP <-> NADP + 6-methyl-3-hydroxy-heptanoyl-ACP | cytosol | 1.1.1.0 | NOCYR_RS01150 and NOCYR_RS12115 and NOCYR_RS15405 and NOCYR_RS10215 and NOCYR_RS13115 and NOCYR_RS11555 and NOCYR_RS21925 and NOCYR_RS14985 and NOCYR_RS20590 and NOCYR_RS14680 and NOCYR_RS13045 and NOCYR_RS08100 and NOCYR_RS12745 and NOCYR_RS02610 and NOCYR_RS10240 and NOCYR_RS08580 and NOCYR_RS12090 and NOCYR_RS12270 and NOCYR_RS12275 and NOCYR_RS15090 and NOCYR_RS16250 and NOCYR_RS11420 and NOCYR_RS10220 and NOCYR_RS09895 and NOCYR_RS26615 | -
12-methyl-trans-tridec-2-enoyl-ACP:NADP+ oxidoreductase (A-specific) | NADPH + H+ + 12-methyl-trans-tridec-2-enoyl-ACP -> NADP + 12-methyl-tridecanoyl-ACP | cytosol | 1.3.1.0 | NOCYR_RS12210 and NOCYR_RS19120 and NOCYR_RS18315 | -
12-methyl-tridecanoyl-ACP:malonyl-[acyl-carrier-protein] C-acyltransferase (decarboxylating) | Malonyl-acyl-carrierprotein- + 12-methyl-tridecanoyl-ACP -> CO2 + ACP + 14-methyl-3-oxo-pentadecanoyl-ACP | cytosol | 2.3.1.0 | NOCYR_RS26900 and NOCYR_RS10580 and NOCYR_RS08395 and NOCYR_RS20610 and NOCYR_RS25810 and NOCYR_RS20615 and NOCYR_RS11805 and NOCYR_RS20600 and NOCYR_RS25530 and NOCYR_RS26215 and NOCYR_RS08200 and NOCYR_RS11800 and NOCYR_RS20620 | -
14-methyl-3-oxo-pentadecanoyl-ACP:NADP+ oxidoreductase | NADPH + H+ + 14-methyl-3-oxo-pentadecanoyl-ACP <-> NADP + 14-methyl-3-hydroxy-pentadecanoyl-ACP | cytosol | 1.1.1.0 | NOCYR_RS01150 and NOCYR_RS12115 and NOCYR_RS15405 and NOCYR_RS10215 and NOCYR_RS13115 and NOCYR_RS11555 and NOCYR_RS21925 and NOCYR_RS14985 and NOCYR_RS20590 and NOCYR_RS14680 and NOCYR_RS13045 and NOCYR_RS08100 and NOCYR_RS12745 and NOCYR_RS02610 and NOCYR_RS10240 and NOCYR_RS08580 and NOCYR_RS12090 and NOCYR_RS12270 and NOCYR_RS12275 and NOCYR_RS15090 and NOCYR_RS16250 and NOCYR_RS11420 and NOCYR_RS10220 and NOCYR_RS09895 and NOCYR_RS26615 | -
FMNH2-dependent monooxygenase (butanesulfonate) | O2 + FMNH2 + butanesulfonate -> H2O + FMN + H+ + Sulfite + Butanal | cytosol | 1.14.14.5 | NOCYR_RS15935 | -
2-Acetolactate methylmutase | ALCTT <-> 2-Oxo-3-hydroxyisovalerate | cytosol | 5.4.99.3 | NOCYR_RS19805 | -
3-Oxooctodecanoyl-ACP:malonyl-[acyl-carrier-protein] C-acyltransferase (decarboxylating) | hexadecanoyl-acp + Malonyl-acyl-carrierprotein- -> CO2 + ACP + 3-Oxooctodecanoyl-ACP | cytosol | 2.3.1.0 | NOCYR_RS26900 and NOCYR_RS10580 and NOCYR_RS08395 and NOCYR_RS20610 and NOCYR_RS20615 and NOCYR_RS11805 and NOCYR_RS11800 and NOCYR_RS25530 and NOCYR_RS26215 and NOCYR_RS08200 and NOCYR_RS20600 and NOCYR_RS25810 and NOCYR_RS20620 | -
3-Hydroxyoctodecanoyl-ACP:NADP+ oxidoreductase | NADPH + H+ + 3-Oxooctodecanoyl-ACP <-> NADP + 3-Hydroxyoctodecanoyl-ACP | cytosol | 1.1.1.0 | NOCYR_RS01150 and NOCYR_RS12115 and NOCYR_RS15405 and NOCYR_RS10215 and NOCYR_RS13115 and NOCYR_RS11555 and NOCYR_RS21925 and NOCYR_RS14985 and NOCYR_RS20590 and NOCYR_RS14680 and NOCYR_RS13045 and NOCYR_RS08100 and NOCYR_RS12745 and NOCYR_RS02610 and NOCYR_RS10240 and NOCYR_RS08580 and NOCYR_RS12090 and NOCYR_RS12270 and NOCYR_RS12275 and NOCYR_RS15090 and NOCYR_RS16250 and NOCYR_RS11420 and NOCYR_RS10220 and NOCYR_RS09895 and NOCYR_RS26615 | -
isopentadecanoyl-lipoteichoic acid synthesis (n=24), linked, N-acetylglucosamine substituted | 24 UDP-N-acetylglucosamine + Isopentadecanoyllipoteichoic acid (n=24), linked, unsubstituted <-> 24 UDP + Isopentadecanoyllipoteichoic acid (n=24), linked, N-acetyl-D-glucosamine | cytosol | 2.7.8.- | NOCYR_RS05695 | -
rxn04132 | H2O + 5-Hydroxyisourate -> CO2 + H+ + (R)-Allantoin | cytosol | - | - | -
D-mannose-6-phosphate aldose-ketose-isomerase | D-mannose-6-phosphate <-> D-fructose-6-phosphate | cytosol | 5.3.1.8 | NOCYR_RS21735 | -
D-glucose-6-phosphate aldose-ketose-isomerase | D-glucose-6-phosphate <-> D-fructose-6-phosphate | cytosol | 5.3.1.9 | NOCYR_RS23810 | -
isoheptadecanoyl-lipoteichoic acid synthesis (n=24), linked, N-acetylglucosamine substituted | 24 UDP-N-acetylglucosamine + Isoheptadecanoyllipoteichoic acid (n=24), linked, unsubstituted <-> 24 UDP + Isoheptadecanoyllipoteichoic acid (n=24), linked, N-acetyl-D-glucosamine | cytosol | 2.7.8.- | NOCYR_RS05695 | -
FACOAL140(ISO) | ATP + CoA + fa1 -> PPi + AMP + fa1coa | cytosol | 6.2.1.3 | NOCYR_RS19300 and NOCYR_RS02600 and NOCYR_RS24770 and NOCYR_RS27390 and NOCYR_RS23340 and NOCYR_RS19720 and NOCYR_RS02725 and NOCYR_RS21130 and NOCYR_RS15300 and NOCYR_RS21185 and NOCYR_RS08060 and NOCYR_RS13930 and NOCYR_RS07430 and NOCYR_RS11585 and NOCYR_RS22115 and NOCYR_RS22185 and NOCYR_RS18025 and NOCYR_RS21125 and NOCYR_RS11935 and NOCYR_RS27415 and NOCYR_RS22425 and NOCYR_RS10070 and NOCYR_RS22390 and NOCYR_RS11340 and NOCYR_RS09875 and NOCYR_RS14055 | -
beta-glucosidase (methyl-alpha-D-glucoside) | H2O + alpha-Methyl-D-glucoside <-> D-Glucose + Methanol | cytosol | 3.2.1.21 | NOCYR_RS14010 and NOCYR_RS13530 | -
beta-glucosidase | H2O + beta-Methylglucoside <-> D-Glucose + Methanol | cytosol | 3.2.1.21 | NOCYR_RS14010 and NOCYR_RS13530 | -
4-methyl-trans-pent-2-enoyl-ACP:NAD+ oxidoreductase (A-specific) | NADH + H+ + 4-methyl-trans-pent-2-enoyl-ACP -> NAD + 4-methyl-pentanoyl-ACP | cytosol | 1.3.1.0 | NOCYR_RS13120 | -
12-methyl-trans-tridec-2-enoyl-ACP:NAD+ oxidoreductase (A-specific) | NADH + H+ + 12-methyl-trans-tridec-2-enoyl-ACP -> NAD + 12-methyl-tridecanoyl-ACP | cytosol | 1.3.1.0 | NOCYR_RS13120 | -
Glycerone phosphate phosphohydrolase (alkaline optimum) | H2O + Glycerone-phosphate -> Phosphate + Glycerone | cytosol | 3.1.3.1, 3.1.3.2 | NOCYR_RS25260 | -
glycerol-3-phosphate: acyl-coa acyltransferase (16:0) | H+ + Glycerol-3-phosphate + Palmitoyl-CoA -> CoA + 1-hexadecanoyl-sn-glycerol 3-phosphate | cytosol | 2.3.1.15 | NOCYR_RS03180 | -
palmitoyl-1-acylglycerol-3-phosphate O-acyltransferase | Palmitoyl-CoA + 1-hexadecanoyl-sn-glycerol 3-phosphate -> CoA + 1,2-dihexadecanoyl-sn-glycerol 3-phosphate | cytosol | 2.3.1.51 | NOCYR_RS00585 and NOCYR_RS20180 and NOCYR_RS23520 and NOCYR_RS09165 and NOCYR_RS03175 | -
FACOAL170(ISO) | ATP + CoA + fa11 -> PPi + AMP + fa11coa | cytosol | 6.2.1.3 | NOCYR_RS19300 and NOCYR_RS02600 and NOCYR_RS24770 and NOCYR_RS27390 and NOCYR_RS23340 and NOCYR_RS19720 and NOCYR_RS02725 and NOCYR_RS21130 and NOCYR_RS15300 and NOCYR_RS21185 and NOCYR_RS08060 and NOCYR_RS13930 and NOCYR_RS07430 and NOCYR_RS11585 and NOCYR_RS22115 and NOCYR_RS22185 and NOCYR_RS18025 and NOCYR_RS21125 and NOCYR_RS11935 and NOCYR_RS27415 and NOCYR_RS22425 and NOCYR_RS10070 and NOCYR_RS22390 and NOCYR_RS11340 and NOCYR_RS09875 and NOCYR_RS14055 | -
stearoyl-lipoteichoic acid synthesis (n=24), linked, N-acetylglucosamine substituted | 24 UDP-N-acetylglucosamine + Stearoyllipoteichoic acid (n=24), linked, unsubstituted <-> 24 UDP + Stearoyllipoteichoic acid (n=24), linked, N-acetyl-D-glucosamine | cytosol | 2.7.8.- | NOCYR_RS05695 | -
FACOAL150(ISO) | ATP + CoA + fa3 -> PPi + AMP + fa3coa | cytosol | 6.2.1.3 | NOCYR_RS19300 and NOCYR_RS02600 and NOCYR_RS24770 and NOCYR_RS27390 and NOCYR_RS23340 and NOCYR_RS19720 and NOCYR_RS02725 and NOCYR_RS21130 and NOCYR_RS15300 and NOCYR_RS21185 and NOCYR_RS08060 and NOCYR_RS13930 and NOCYR_RS07430 and NOCYR_RS11585 and NOCYR_RS22115 and NOCYR_RS22185 and NOCYR_RS18025 and NOCYR_RS21125 and NOCYR_RS11935 and NOCYR_RS27415 and NOCYR_RS22425 and NOCYR_RS10070 and NOCYR_RS22390 and NOCYR_RS11340 and NOCYR_RS09875 and NOCYR_RS14055 | -
Dihydrolipoamide:NAD+ oxidoreductase | NAD + Dihydrolipoamide <-> NADH + H+ + Lipoamide | cytosol | 1.8.1.4 | NOCYR_RS25405 and NOCYR_RS05205 | -
isohexadecanoyl-lipoteichoic acid synthesis (n=24), linked, N-acetylglucosamine substituted | 24 UDP-N-acetylglucosamine + Isohexadecanoyllipoteichoic acid (n=24), linked, unsubstituted <-> 24 UDP + Isohexadecanoyllipoteichoic acid (n=24), linked, N-acetyl-D-glucosamine | cytosol | 2.7.8.- | NOCYR_RS05695 | -
8-methyl-trans-non-2-enoyl-ACP:NAD+ oxidoreductase (A-specific) | NADH + H+ + 8-methyl-trans-non-2-enoyl-ACP -> NAD + 8-methyl-nonanoyl-ACP | cytosol | 1.3.1.0 | NOCYR_RS13120 | -
1,4-alpha-glucan-branching enzyme | Phosphate + Glycogen <-> Glucose-1-phosphate + glycogen(n-1) | cytosol | - | NOCYR_RS05840 | -
rxn04133 | H2O + 5-Hydroxyisourate -> CO2 + H+ + Allantoin | cytosol | - | - | -
Nomega,Nomega'-dimethyl-L-arginine dimethylamidohydrolase | H2O + NG,NG-Dimethyl-L-arginine -> Citrulline + (CH3)2NH | cytosol | 3.5.3.18 | NOCYR_RS14035 | -
Acetamide amidohydrolase | H2O + Acetamide -> NH3 + Acetate | cytosol | 3.5.1.4 | NOCYR_RS22085 | -
myristoyl-lipoteichoic acid synthesis (n=24), linked, N-acetylglucosamine substituted | 24 UDP-N-acetylglucosamine + Myristoyllipoteichoic acid (n=24), linked, unsubstituted <-> 24 UDP + Myristoyllipoteichoic acid (n=24), linked, N-acetyl-D-glucosamine | cytosol | 2.7.8.- | NOCYR_RS05695 | -
protein-dithiol:NADP+ oxidoreductase | NADP + Protein dithiol <-> NADPH + H+ + Protein disulfide | cytosol | 1.8.1.8 | NOCYR_RS21080 | -
trans-Octodec-2-enoyl-ACP:NAD+ oxidoreductase (A-specific) | NADH + H+ + trans-Octodec-2-enoyl-ACP -> NAD + Octodecanoyl-ACP | cytosol | 1.3.1.0 | NOCYR_RS13120 | -
2-Methylpropanoyl-CoA:oxygen 2,3-oxidoreductase | O2 + 2 Isobutyryl-CoA -> 2 H2O + 2 Methacrylyl-CoA | cytosol | 1.3.99.2 | NOCYR_RS12845 and NOCYR_RS02585 and NOCYR_RS02590 and NOCYR_RS13230 and NOCYR_RS25855 and NOCYR_RS27440 and NOCYR_RS02290 and NOCYR_RS02335 and NOCYR_RS05385 and NOCYR_RS18620 and NOCYR_RS14905 and NOCYR_RS02330 and NOCYR_RS02580 and NOCYR_RS25725 and NOCYR_RS23145 and NOCYR_RS12850 and NOCYR_RS02750 and NOCYR_RS18490 and NOCYR_RS26360 and NOCYR_RS14995 and NOCYR_RS04990 | -
isotetradecanoyl-lipoteichoic acid synthesis (n=24), linked, N-acetylglucosamine substituted | 24 UDP-N-acetylglucosamine + Isotetradecanoyllipoteichoic acid (n=24), linked, unsubstituted <-> 24 UDP + Isotetradecanoyllipoteichoic acid (n=24), linked, N-acetyl-D-glucosamine | cytosol | 2.7.8.- | NOCYR_RS05695 | -
2-octaprenyl-6-methoxyphenol hydroxylase | O2 + 2-Octaprenyl-6-methoxyphenol -> H2O + 2-Octaprenyl-6-methoxy-1,4-benzoquinone | cytosol | - | - | -
Adenosine 3',5'-bisphosphate 3'-phosphohydrolase | H2O + Adenosine 3-5-bisphosphate -> Phosphate + AMP | cytosol | 3.1.3.7 | - | -
stearoyl-cardiolipin synthase | 2 Phosphatidylglycerol dioctadecanoyl -> Glycerol + Stearoylcardiolipin (B. subtilis) | cytosol | - | - | -
S-Adenosyl-L-methionine hydrolase | H+ + 5-Methylthioadenosine + L-Homoserine -> H2O + S-Adenosyl-L-methionine | cytosol | 3.3.1.2 | - | -
Methyltransferase | S-Adenosyl-L-methionine + Tetrahydropteroyltri-L-glutamate -> S-Adenosyl-homocysteine + H+ + 5-Methyltetrahydropteroyltri-L-glutamate | cytosol | 2.1.1.- | NOCYR_RS25240 and NOCYR_RS19510 | -
4-hydroxy-benzyl-alcohol dehydrogenase | NAD + 4-Hydroxy-benzylalcohol -> NADH + H+ + p-Hydroxybenzaldehyde | cytosol | - | - | -
2-octaprenylphenol hydroxylase | O2 + 2 2-Octaprenylphenol -> 2 2-Octaprenyl-6-hydroxyphenol | cytosol | - | - | -
peptide-methionine:thioredoxin-disulfide S-oxidoreductase | H2O + trdox + Peptide-L-methionine <-> trdrd + Peptide-L-methionine (R)-S-oxide | cytosol | 1.8.4.12 | NOCYR_RS18100 | -
hydrogen peroxide reductase (thioredoxin) | H2O2 + trdrd -> 2 H2O + trdox | cytosol | 1.11.1.- | NOCYR_RS10465 and NOCYR_RS21090 and NOCYR_RS03070 and NOCYR_RS27780 | -
2-Acetolactate pyruvate-lyase (carboxylating) | TPP + ALCTT <-> Pyruvate + 2-Hydroxyethyl-ThPP | cytosol | 2.2.1.6 | NOCYR_RS19815 and NOCYR_RS19810 | -
(S)-2-Aceto-2-hydroxybutanoate pyruvate-lyase (carboxylating) | 2-Oxobutyrate + 2-Hydroxyethyl-ThPP <-> TPP + 2-Aceto-2-hydroxybutanoate | cytosol | 2.2.1.6 | NOCYR_RS19815 and NOCYR_RS19810 | -